EMBL GEMs Yersinia enterocolitica subsp enterocolitica 8081: Reactions with no subsystem
Organism: Yersinia enterocolitica subsp enterocolitica 8081
15 reactions and 16 genes.

1. Oxygen Independent coproporphyrinogen-III oxidase (CPPPGOAN2_1)
   2 S-Adenosyl-L-methionine + Coproporphyrinogen III + 2 Nicotinamide adenine dinucleotide phosphate - reduced + 2 Ferredoxin (oxidized form 4:2) -> 2 CO2 + 2 5'-Deoxyadenosine + 2 H+ + 2 L-Methionine + 2 Nicotinamide adenine dinucleotide phosphate + Protoporphyrinogen IX + 2 Ferredoxin (reduced form 4:2)  (cytosol)
   Genes: YP_001004713.1

2. Biomass reaction (Growth)
   0.000215957 10-Formyltetrahydrofolate + 0.497466 L-Alanine + 0.000215957 S-Adenosyl-L-methionine + 0.286451 L-Arginine + 0.233442 L-Asparagine + 0.233442 L-Aspartate + 52.4155 ATP + 0.00504062 Calcium + 0.00504062 Chloride + 0.000557809 Coenzyme A + 9.68419e-05 Co2+ + 0.129292 CTP + 0.000686609 Cu2+ + 0.0886878 L-Cysteine + 0.0253397 DATP + 0.0261638 DCTP + 0.0261638 DGTP + 0.0253397 DTTP + 0.000215957 Flavin adenine dinucleotide oxidized + 0.00650293 Fe2+ + 0.00756142 Fe3+ + 0.254849 L-Glutamine + 0.254849 L-Glutamate + 0.59329 Glycine + 0.208303 GTP + 47.0666 H2O + 0.0917461 L-Histidine + 0.281354 L-Isoleucine + 0.189029 Potassium + 0.436303 L-Leucine + 0.332324 L-Lysine + 0.148832 L-Methionine + 0.00840103 Magnesium + 0.000215957 5,10-Methylenetetrahydrofolate + 0.000669178 Mn2+ + 9.68419e-05 Menaquinol 8 + 0.00177318 Nicotinamide adenine dinucleotide + 0.000432883 Nicotinamide adenine dinucleotide phosphate + 0.179414 L-Phenylalanine + 0.214074 L-Proline + 0.000215957 Pyridoxal 5'-phosphate + 0.000215957 Riboflavin + 0.208977 L-Serine + 0.004201 Sulfate + 0.000215957 5,6,7,8-Tetrahydrofolate + 0.000215957 Thiamine diphosphate + 0.245675 L-Threonine + 0.0550478 L-Tryptophan + 0.133541 L-Tyrosine + 0.0968419 Undecaprenyl-diphospho-N-acetylmuramoyl-(N-acetylglucosamine)-L-ala-D-glu-meso-2,6-diaminopimeloyl-D-ala-D-ala + 0.139553 UTP + 0.409798 L-Valine + 0.000330231 Zinc -> 52.2462 ADP + 52.2462 H+ + 52.242 Phosphate + 0.749462 Diphosphate  (cytosol)

3. Flavodoxin reductase (NADPH) (FLDR), EC 1.19.1.1, 1.19.1.
   H+ + Nicotinamide adenine dinucleotide phosphate - reduced + Flavodoxin (oxidized) - obsolete -> Nicotinamide adenine dinucleotide phosphate + Flavodoxin (reduced) - obsolete  (cytosol)
   Genes: (YP_001004490.1 and YP_001007161.1) or (YP_001004490.1 and YP_001007550.1) or (YP_001004771.1 and YP_001008213.1) or (YP_001007556.1 and YP_001008213.1)

4. Glutaredoxin reductase (GRXR), EC 1.8.4.2
   Glutaredoxin (oxidized) + 2 Reduced glutathione -> Glutaredoxin (reduced) + Oxidized glutathione  (cytosol)
   Genes: YP_001004473.1 or YP_001004525.1 or YP_001005786.1 or YP_001006395.1

5. SCYSSL (SCYSSL_1)
   2 Reduced glutathione + S-Sulfo-L-cysteine <-> L-Cysteine + Oxidized glutathione + H+ + Sulfite  (cytosol)

6. Acetohydroxy acid isomeroreductase (KARA1i), EC 1.1.1.86
   (S)-2-Acetolactate + H+ + Nicotinamide adenine dinucleotide phosphate - reduced -> (R)-2,3-Dihydroxy-3-methylbutanoate + Nicotinamide adenine dinucleotide phosphate  (cytosol)
   Genes: YP_001004547.1

7. 3-ketoacyl-CoA thiolase (KAT2), EC 2.3.1.9
   3-Oxohexanoyl-CoA + Coenzyme A -> Acetyl-CoA + Butanoyl-CoA  (cytosol)
   Genes: YP_001004652.1 or YP_001005597.1

8. 3-ketoacyl-CoA thiolase (KAT3), EC 2.3.1.9
   3-Oxooctanoyl-CoA + Coenzyme A -> Acetyl-CoA + Hexanoyl-CoA (n-C6:0CoA)  (cytosol)
   Genes: YP_001004652.1 or YP_001005597.1

9. 3-ketoacyl-CoA thiolase (KAT4), EC 2.3.1.9
   3-Oxodecanoyl-CoA + Coenzyme A -> Acetyl-CoA + Octanoyl-CoA (n-C8:0CoA)  (cytosol)
   Genes: YP_001004652.1 or YP_001005597.1

10. 3-ketoacyl-CoA thiolase (KAT5), EC 2.3.1.9
   3-Oxododecanoyl-CoA + Coenzyme A -> Acetyl-CoA + Decanoyl-CoA (n-C10:0CoA)  (cytosol)
   Genes: YP_001004652.1 or YP_001005597.1

11. 3-ketoacyl-CoA thiolase (KAT6), EC 2.3.1.9
   3-Oxotetradecanoyl-CoA + Coenzyme A -> Acetyl-CoA + Dodecanoyl-CoA (n-C12:0CoA)  (cytosol)
   Genes: YP_001004652.1 or YP_001005597.1

12. 3-ketoacyl-CoA thiolase (KAT7), EC 2.3.1.9
   3-Oxohexadecanoyl-CoA + Coenzyme A -> Acetyl-CoA + Tetradecanoyl-CoA (n-C14:0CoA)  (cytosol)
   Genes: YP_001004652.1 or YP_001005597.1

13. Phosphonate hydrogenase (periplasm) (PPTHpp)
   H2O + Phosphonate -> H2 + Phosphate  (periplasm)

14. Succinyldiaminopimelate transaminase (SDPTAi), EC 2.6.1.17
   L-Glutamate + N-Succinyl-2-L-amino-6-oxoheptanedioate -> 2-Oxoglutarate + N-Succinyl-LL-2,6-diaminoheptanedioate  (cytosol)
   Genes: YP_001006676.1

15. Xylose isomerase (XYLI2i), EC 5.3.1.5
   D-Fructose -> D-Glucose  (cytosol)
   Genes: YP_001008258.1